Starch and sucrose metabolism in Escherichia coli STEC C165 02
Subsystem of AGORA2 Escherichia coli STEC C165 02, a genome-scale metabolic model of Escherichia coli STEC C165 02, version 2.01. It holds 18 reactions and 15 genes.

1. Amylomaltase (maltotriose), EC 2.4.1.25
   Maltose + maltotriose → D-glucose + Maltotetraose  (cytosol)
   Genes: BD21_RS21440

2. Amylomaltase (maltotetraose), EC 2.4.1.25
   Maltose + Maltotetraose → D-glucose + maltopentaose  (cytosol)
   Genes: BD21_RS21440

3. Amylomaltase (maltopentaose), EC 2.4.1.25
   Maltose + maltopentaose → D-glucose + Maltohexaose  (cytosol)
   Genes: BD21_RS21440

4. Amylomaltase (maltohexaose), EC 2.4.1.25
   Maltose + Maltohexaose → D-glucose + maltoheptaose  (cytosol)
   Genes: BD21_RS21440

5. Maltodextrin phosphorylase (maltoheptaose), EC 2.4.1.1
   maltoheptaose + hydrogenphosphate ⇌ D-Glucose 1-phosphate + Maltohexaose  (cytosol)
   Genes: BD21_RS21445

6. Maltodextrin phosphorylase (maltopentaose), EC 2.4.1.1
   maltopentaose + hydrogenphosphate ⇌ D-Glucose 1-phosphate + Maltotetraose  (cytosol)
   Genes: BD21_RS21445

7. Maltodextrin phosphorylase (maltohexaose), EC 2.4.1.1
   Maltohexaose + hydrogenphosphate ⇌ D-Glucose 1-phosphate + maltopentaose  (cytosol)
   Genes: BD21_RS21445

8. 1,4-beta-D-Glucan glucohydrolase, reversible, EC 3.2.1.21
   cellobiose + Water ⇌ 2 beta D-glucose  (cytosol)
   Genes: BD21_RS14450

9. glycogen synthase (ADPGlc), EC 2.4.1.21
   ADP alpha-D-glucoside(2-) → ADP + Glycogen + proton  (cytosol)
   Genes: BD21_RS21530

10. glycogen phosphorylase
   Glycogen + hydrogenphosphate → D-Glucose 1-phosphate  (cytosol)
   Genes: BD21_RS21445 or BD21_RS21525

11. Alpha-Glucosidase, EC 3.2.1.20
   Water + Maltose → 2 D-glucose  (cytosol)
   Genes: BD21_RS06870 or BD21_RS04655

12. maltose-6-phosphate hydrolase, EC 3.2.1.122
   Water + Maltose 6-phosphate → D-Glucose 6-phosphate + D-glucose  (cytosol)
   Genes: BD21_RS23140

13. alpha,alpha-trehalose-phosphate synthase (UDP-forming), EC 2.4.1.15
   D-Glucose 6-phosphate + UDPglucose → proton + alpha,alpha-Trehalose 6-phosphate + UDP  (cytosol)
   Genes: BD21_RS12665

14. trehalose-6-phosphate hydrolase, EC 3.2.1.93
   Water + alpha,alpha-Trehalose 6-phosphate → D-Glucose 6-phosphate + D-glucose  (cytosol)
   Genes: BD21_RS01890

15. trehalose-phosphatase, EC 3.1.3.12
   Water + alpha,alpha-Trehalose 6-phosphate → hydrogenphosphate + Trehalose  (cytosol)
   Genes: BD21_RS12670

16. Alpha, Alpha-Trehalase, EC 3.2.1.28
   Water + Trehalose → 2 D-glucose  (cytosol)
   Genes: BD21_RS09310 or BD21_RS22185

17. maltose O-acetyltransferase, EC 2.3.1.79
   Acetyl-CoA + Maltose ⇌ Acetyl-maltose + Coenzyme A  (cytosol)
   Genes: BD21_RS04945

18. UDPglucose Pyrophosphohydrolase, EC 3.6.1.45, 3.6.1.8, 3.6.1.9
   Water + UDPglucose → D-Glucose 1-phosphate + 2 proton + UMP  (cytosol)
   Genes: BD21_RS05065